638_or_mb1_mdr_rdr_dp_mb2_lib_bz_fix (emmaatlls/git_repository_emma): Secondary transporters
Organism: an organism or community that the file does not name
4 reactions and 1 gene.
The model file names no subsystems; reactions are grouped by the subsystem or pathway that their identifiers have in BiGG, VMH, KEGG or MetaCyc, so a group may be only a fragment of its pathway.

1. CELBt2
   Cellobiose [extracellular space] + H+ [extracellular space] -> Cellobiose [cytosol] + H+ [cytosol]
   Genes: PIEJJB_00964

2. GALt2_3
   Beta D-Galactose [extracellular space] + H+ [extracellular space] -> Beta D-Galactose [cytosol] + H+ [cytosol]
   Genes: PIEJJB_00964

3. GLCAt2
   Alpha D-glucose [extracellular space] + H+ [extracellular space] -> Alpha D-glucose [cytosol] + H+ [cytosol]
   Genes: PIEJJB_00964

4. D sorbitol transport in via proton symport
   H+ [extracellular space] + D-Sorbitol [extracellular space] -> H+ [cytosol] + D-Sorbitol [cytosol]
   Genes: PIEJJB_00964